Pathway: Fatty acid metabolism - Sulfurisphaera javensis
KEGG pathway sjv01212
Organism: Sulfurisphaera javensis (Prokaryotes > Archaea > Thermoproteota > Sulfurisphaera)
Projected from a reference pathway through KEGG orthologs, so not all of it need apply to this organism.
Only part of this genome's gene assignments is listed here.
Class: Pathway map

## Reactions
  Acetoacetyl-[acp] => (3R)-3-Hydroxybutanoyl-[acyl-carrier protein]. (3R)-3-Hydroxybutanoyl-[acyl-carrier protein] + NADP+ <=> Acetoacetyl-[acp] + NADPH + H+ (R04533, EC 1.1.1.100). Catalysed by 3-oxoacyl-[acyl-carrier protein] reductase: SJAV_05840, SJAV_10350, SJAV_21020, SJAV_23030.
  3-Oxohexanoyl-[acp] => (3R)-3-Hydroxyhexanoyl-[acyl-carrier protein]. (3R)-3-Hydroxyhexanoyl-[acyl-carrier protein] + NADP+ <=> 3-Oxohexanoyl-[acp] + NADPH + H+ (R04953, EC 1.1.1.100). Catalysed by 3-oxoacyl-[acyl-carrier protein] reductase: SJAV_05840, SJAV_10350, SJAV_21020, SJAV_23030.
  3-Oxooctanoyl-[acp] => (3R)-3-Hydroxyoctanoyl-[acyl-carrier protein]. (3R)-3-Hydroxyoctanoyl-[acyl-carrier protein] + NADP+ <=> 3-Oxooctanoyl-[acp] + NADPH + H+ (R04536, EC 1.1.1.100). Catalysed by 3-oxoacyl-[acyl-carrier protein] reductase: SJAV_05840, SJAV_10350, SJAV_21020, SJAV_23030.
  3-Oxodecanoyl-[acp] => (3R)-3-Hydroxydecanoyl-[acyl-carrier protein]. (3R)-3-Hydroxydecanoyl-[acyl-carrier protein] + NADP+ <=> 3-Oxodecanoyl-[acp] + NADPH (R04534, EC 1.1.1.100). Catalysed by 3-oxoacyl-[acyl-carrier protein] reductase: SJAV_05840, SJAV_10350, SJAV_21020, SJAV_23030.
  3-Oxododecanoyl-[acp] => (3R)-3-Hydroxydodecanoyl-[acyl-carrier protein]. (3R)-3-Hydroxydodecanoyl-[acyl-carrier protein] + NADP+ <=> 3-Oxododecanoyl-[acp] + NADPH + H+ (R04964, EC 1.1.1.100). Catalysed by 3-oxoacyl-[acyl-carrier protein] reductase: SJAV_05840, SJAV_10350, SJAV_21020, SJAV_23030.
  3-Oxotetradecanoyl-[acp] => (3R)-3-Hydroxytetradecanoyl-[acyl-carrier protein]. (3R)-3-Hydroxytetradecanoyl-[acyl-carrier protein] + NADP+ <=> 3-Oxotetradecanoyl-[acp] + NADPH + H+ (R04566, EC 1.1.1.100). Catalysed by 3-oxoacyl-[acyl-carrier protein] reductase: SJAV_05840, SJAV_10350, SJAV_21020, SJAV_23030.
  3-Oxohexadecanoyl-[acp] => (3R)-3-Hydroxypalmitoyl-[acyl-carrier protein]. (3R)-3-Hydroxypalmitoyl-[acyl-carrier protein] + NADP+ <=> 3-Oxohexadecanoyl-[acp] + NADPH + H+ (R04543, EC 1.1.1.100). Catalysed by 3-oxoacyl-[acyl-carrier protein] reductase: SJAV_05840, SJAV_10350, SJAV_21020, SJAV_23030.
  trans-Hexadec-2-enoyl-CoA <=> (S)-3-Hydroxyhexadecanoyl-CoA. (S)-3-Hydroxyhexadecanoyl-CoA <=> trans-Hexadec-2-enoyl-CoA + H2O (R04738, EC 4.2.1.17). Catalysed by enoyl-CoA hydratase: SJAV_07870.
  trans-Tetradec-2-enoyl-CoA <=> (S)-3-Hydroxytetradecanoyl-CoA. (S)-3-Hydroxytetradecanoyl-CoA <=> trans-Tetradec-2-enoyl-CoA + H2O (R04740, EC 4.2.1.17). Catalysed by enoyl-CoA hydratase: SJAV_07870.
  2-trans-Dodecenoyl-CoA <=> (S)-3-Hydroxydodecanoyl-CoA. (S)-3-Hydroxydodecanoyl-CoA <=> 2-trans-Dodecenoyl-CoA + H2O (R04170, EC 4.2.1.17). Catalysed by enoyl-CoA hydratase: SJAV_07870.
  trans-Dec-2-enoyl-CoA <=> (S)-Hydroxydecanoyl-CoA. (S)-Hydroxydecanoyl-CoA <=> trans-Dec-2-enoyl-CoA + H2O (R04744, EC 4.2.1.17). Catalysed by enoyl-CoA hydratase: SJAV_07870.
  trans-Oct-2-enoyl-CoA <=> (S)-3-Hydroxyoctanoyl-CoA. (S)-3-Hydroxyoctanoyl-CoA <=> trans-Oct-2-enoyl-CoA + H2O (R04746, EC 4.2.1.17). Catalysed by enoyl-CoA hydratase: SJAV_07870.
  Hexanoyl-CoA => trans-Hex-2-enoyl-CoA. Hexanoyl-CoA + FAD <=> trans-Hex-2-enoyl-CoA + FADH2 (R04751, EC 1.3.8.1). Catalysed by butyryl-CoA dehydrogenase: SJAV_05960.
  trans-Hex-2-enoyl-CoA <=> (S)-Hydroxyhexanoyl-CoA. (S)-Hydroxyhexanoyl-CoA <=> trans-Hex-2-enoyl-CoA + H2O (R04749, EC 4.2.1.17). Catalysed by enoyl-CoA hydratase: SJAV_07870.
  3-Oxohexanoyl-CoA <=> Butanoyl-CoA + Acetyl-CoA. Acetyl-CoA + Butanoyl-CoA <=> CoA + 3-Oxohexanoyl-CoA (R01177, EC 2.3.1.9). Catalysed by acetyl-CoA C-acetyltransferase: SJAV_02430, SJAV_02440, SJAV_07850, SJAV_10420, SJAV_10600, SJAV_15240, SJAV_23120.
  Butanoyl-CoA <=> Crotonoyl-CoA. Butanoyl-CoA + FAD <=> FADH2 + Crotonoyl-CoA (R01175, EC 1.3.8.1). Catalysed by butyryl-CoA dehydrogenase: SJAV_05960.
  Crotonoyl-CoA <=> (S)-3-Hydroxybutanoyl-CoA. (S)-3-Hydroxybutanoyl-CoA <=> Crotonoyl-CoA + H2O (R03026, EC 4.2.1.17). Catalysed by enoyl-CoA hydratase: SJAV_07870.
  Acetoacetyl-CoA <=> Acetyl-CoA. 2 Acetyl-CoA <=> CoA + Acetoacetyl-CoA (R00238, EC 2.3.1.9). Catalysed by acetyl-CoA C-acetyltransferase: SJAV_02430, SJAV_02440, SJAV_07850, SJAV_10420, SJAV_10600, SJAV_15240, SJAV_23120.
  Hexadecanoic acid => Palmitoyl-CoA. ATP + Hexadecanoic acid + CoA <=> AMP + Palmitoyl-CoA + Diphosphate (R01280, EC 6.2.1.3). Catalysed by long-chain-fatty-acid---CoA ligase: SJAV_23540.
  3-Oxostearoyl-[acp] => (3R)-3-Hydroxyoctadecanoyl-[acyl-carrier protein]. 3-Oxostearoyl-[acp] + NADPH + H+ <=> (3R)-3-Hydroxyoctadecanoyl-[acyl-carrier protein] + NADP+ (R07763, EC 1.1.1.100). Catalysed by 3-oxoacyl-[acyl-carrier protein] reductase: SJAV_05840, SJAV_10350, SJAV_21020, SJAV_23030.

## Modules complete in this genome
  beta-Oxidation, acyl-CoA synthesis (M00086)
